One subsystem of MALME_3M (SysBioChalmers/EnzymeConstrained_humanModels), a genome-scale metabolic model of Homo sapiens: 24 reactions and 14 genes.

- 1-acylglycerol-VLDL pool + H2O -> fatty acid-LD-TG1 pool + glycerol in the cytosol. HMR_0010 (EC 3.1.1.23), encoded by MGLL or ABHD12 or ABHD6.
- 0.19 1,2-diacylglycerol-LD-TAG pool + 0.0014 1-acyl-PE pool + 0.0024 1-radyl-2-acyl-sn-glycero-3-phosphocholine + 0.0006 2-lysolecithin pool + 0.005 cholesterol + 0.34 cholesterol-ester pool + 0.005 fatty acid-LD-TG1 pool + 0.0008 O-1-alk-1-enyl-2-acyl-sn-glycero-3-phosphoethanolamine + 0.0092 PC-LD pool + 0.0034 PE-LD pool + 0.0016 PI pool + 0.0002 PS-LD pool + 0.0004 SM pool + 0.44 TAG-LD pool -> lipid droplet in the cytosol. HMR_0031, encoded by PLIN3 or PLIN2 or PLIN4 or BSCL2 or FITM2.
- lipid droplet -> 0.19 1,2-diacylglycerol-LD-TAG pool + 0.0014 1-acyl-PE pool + 0.0024 1-radyl-2-acyl-sn-glycero-3-phosphocholine + 0.0006 2-lysolecithin pool + 0.005 cholesterol + 0.34 cholesterol-ester pool + 0.005 fatty acid-LD-TG1 pool + 0.0008 O-1-alk-1-enyl-2-acyl-sn-glycero-3-phosphoethanolamine + 0.0092 PC-LD pool + 0.0034 PE-LD pool + 0.0016 PI pool + 0.0002 PS-LD pool + 0.0004 SM pool + 0.44 TAG-LD pool in the cytosol. HMR_0032, encoded by PRKACA or PRKACB or PPP1CA or PPP1CC or PPP1CB.
- HDL -> 20 cholesterol + 160 cholesterol-ester pool + HDL remnant in the extracellular. HMR_0013 (EC 3.1.1.34), encoded by LPL.
- LDL -> 680 cholesterol + 1515 cholesterol-ester pool + LDL remnant in the extracellular. HMR_0014 (EC 3.1.1.34), encoded by LPL.
- 0.0001 (10Z)-heptadecenoyl-CoA + 0.0001 (11Z)-docosenoyl-CoA + 0.0001 (11Z)-eicosenoyl-CoA + 0.0001 (11Z,14Z)-eicosadienoyl-CoA + 0.0001 (11Z,14Z,17Z)-eicosatrienoyl-CoA + 0.0001 (13Z)-docosenoyl-CoA + 0.0001 (13Z)-eicosenoyl-CoA + 0.0001 (13Z)-octadecenoyl-CoA + 0.0001 (13Z,16Z)-docosadienoyl-CoA + 0.0001 (15Z)-tetracosenoyl-CoA + 0.0008 (4Z,7Z,10Z,13Z,16Z)-docosapentaenoyl-CoA + 0.0268 (4Z,7Z,10Z,13Z,16Z,19Z)-docosahexaenoyl-CoA + 0.0001 (5Z,8Z,11Z)-eicosatrienoyl-CoA + 0.0068 (5Z,8Z,11Z,14Z,17Z)-eicosapentaenoyl-CoA + 0.0001 (6Z,9Z)-octadecadienoyl-CoA + 0.0024 (6Z,9Z,12Z,15Z)-octadecatetraenoyl-CoA + 0.0001 (6Z,9Z,12Z,15Z,18Z)-tetracosapentaenoyl-CoA + 0.0001 (6Z,9Z,12Z,15Z,18Z,21Z)-tetracosahexaenoyl-CoA + 0.0001 (7Z)-octadecenoyl-CoA + 0.0001 (7Z)-tetradecenoyl-CoA + 0.0008 (7Z,10Z,13Z,16Z)-docosatetraenoyl-CoA + 0.0053 (7Z,10Z,13Z,16Z,19Z)-docosapentaenoyl-CoA + 0.0001 (8Z,11Z)-eicosadienoyl-CoA + 0.0001 (8Z,11Z,14Z,17Z)-eicosatetraenoyl-CoA + 0.0001 (9E)-octadecenoyl-CoA + 0.0001 (9E)-tetradecenoyl-CoA + 0.0001 (9Z,12Z,15Z,18Z)-tetracosatetraenoyl-CoA + 0.0001 (9Z,12Z,15Z,18Z,21Z)-tetracosapentaenoyl-CoA + 0.0001 10,13,16,19-docosatetraenoyl-CoA + 0.0001 10,13,16-docosatrienoyl-CoA + 0.0001 12,15,18,21-tetracosatetraenoyl-CoA + 0.0001 13,16,19-docosatrienoyl-CoA + 0.0001 5-tetradecenoyl-CoA + 0.0288 7-hexadecenoyl-CoA + 0.0001 9-eicosenoyl-CoA + 0.0001 9-heptadecenoyl-CoA + 0.0544 arachidonyl-CoA + 0.0241 cis-vaccenoyl-CoA + 0.0091 dihomo-gamma-linolenoyl-CoA + 0.0001 docosanoyl-CoA + 0.0001 eicosanoyl-CoA + 0.0048 gamma-linolenoyl-CoA + 0.0001 heneicosanoyl-CoA + 0.0001 heptadecanoyl-CoA + 0.0001 hexacosanoyl-CoA + 0.0001 hexacosenoyl-CoA + 0.0001 lauroyl-CoA + 0.0031 linolenoyl-CoA + 0.16 linoleoyl-CoA + 0.0174 myristoyl-CoA + 0.0001 nonadecanoyl-CoA + 0.2632 oleoyl-CoA + 0.0001 palmitoleoyl-CoA + 0.27 palmitoyl-CoA + 0.0001 pentadecanoyl-CoA + 0.118 stearoyl-CoA + 0.0001 tetracosanoyl-CoA + 0.0001 tricosanoyl-CoA + 0.0001 tridecanoyl-CoA -> acyl-CoA-CL pool in the cytosol. HMR_0545, no gene assigned. PMID 1550861.
- 0.0001 (10Z)-heptadecenoyl-CoA + 0.0001 (11Z)-docosenoyl-CoA + 0.0001 (11Z)-eicosenoyl-CoA + 0.0001 (11Z,14Z)-eicosadienoyl-CoA + 0.0001 (11Z,14Z,17Z)-eicosatrienoyl-CoA + 0.0001 (13Z)-docosenoyl-CoA + 0.0001 (13Z)-eicosenoyl-CoA + 0.0001 (13Z)-octadecenoyl-CoA + 0.0001 (13Z,16Z)-docosadienoyl-CoA + 0.0001 (15Z)-tetracosenoyl-CoA + 0.0016 (4Z,7Z,10Z,13Z,16Z)-docosapentaenoyl-CoA + 0.0081 (4Z,7Z,10Z,13Z,16Z,19Z)-docosahexaenoyl-CoA + 0.0001 (5Z,8Z,11Z)-eicosatrienoyl-CoA + 0.0003 (5Z,8Z,11Z,14Z,17Z)-eicosapentaenoyl-CoA + 0.0001 (6Z,9Z)-octadecadienoyl-CoA + 0.0025 (6Z,9Z,12Z,15Z)-octadecatetraenoyl-CoA + 0.0001 (6Z,9Z,12Z,15Z,18Z)-tetracosapentaenoyl-CoA + 0.0001 (6Z,9Z,12Z,15Z,18Z,21Z)-tetracosahexaenoyl-CoA + 0.0001 (7Z)-octadecenoyl-CoA + 0.0001 (7Z)-tetradecenoyl-CoA + 0.0032 (7Z,10Z,13Z,16Z)-docosatetraenoyl-CoA + 0.0018 (7Z,10Z,13Z,16Z,19Z)-docosapentaenoyl-CoA + 0.0001 (8Z,11Z)-eicosadienoyl-CoA + 0.0001 (8Z,11Z,14Z,17Z)-eicosatetraenoyl-CoA + 0.0001 (9E)-octadecenoyl-CoA + 0.0001 (9E)-tetradecenoyl-CoA + 0.0001 (9Z,12Z,15Z,18Z)-tetracosatetraenoyl-CoA + 0.0001 (9Z,12Z,15Z,18Z,21Z)-tetracosapentaenoyl-CoA + 0.0001 10,13,16,19-docosatetraenoyl-CoA + 0.0001 10,13,16-docosatrienoyl-CoA + 0.0001 12,15,18,21-tetracosatetraenoyl-CoA + 0.0001 13,16,19-docosatrienoyl-CoA + 0.0001 5-tetradecenoyl-CoA + 0.0229 7-hexadecenoyl-CoA + 0.0001 9-eicosenoyl-CoA + 0.0001 9-heptadecenoyl-CoA + 0.0521 arachidonyl-CoA + 0.0217 cis-vaccenoyl-CoA + 0.0023 dihomo-gamma-linolenoyl-CoA + 0.0001 docosanoyl-CoA + 0.0001 eicosanoyl-CoA + 0.003 gamma-linolenoyl-CoA + 0.0001 heneicosanoyl-CoA + 0.0001 heptadecanoyl-CoA + 0.0001 hexacosanoyl-CoA + 0.0001 hexacosenoyl-CoA + 0.0001 lauroyl-CoA + 0.0119 linolenoyl-CoA + 0.281 linoleoyl-CoA + 0.0024 myristoyl-CoA + 0.0001 nonadecanoyl-CoA + 0.4226 oleoyl-CoA + 0.0001 palmitoleoyl-CoA + 0.12 palmitoyl-CoA + 0.0001 pentadecanoyl-CoA + 0.0384 stearoyl-CoA + 0.0001 tetracosanoyl-CoA + 0.0001 tricosanoyl-CoA + 0.0001 tridecanoyl-CoA -> acyl-CoA-LD-TG2 pool in the cytosol. HMR_0546, no gene assigned. PMID 16137923.
- 0.0001 (10Z)-heptadecenoyl-CoA + 0.0001 (11Z)-docosenoyl-CoA + 0.0001 (11Z)-eicosenoyl-CoA + 0.0001 (11Z,14Z)-eicosadienoyl-CoA + 0.0001 (11Z,14Z,17Z)-eicosatrienoyl-CoA + 0.0001 (13Z)-docosenoyl-CoA + 0.0001 (13Z)-eicosenoyl-CoA + 0.0001 (13Z)-octadecenoyl-CoA + 0.0001 (13Z,16Z)-docosadienoyl-CoA + 0.0001 (15Z)-tetracosenoyl-CoA + 0.0011 (4Z,7Z,10Z,13Z,16Z)-docosapentaenoyl-CoA + 0.0221 (4Z,7Z,10Z,13Z,16Z,19Z)-docosahexaenoyl-CoA + 0.0001 (5Z,8Z,11Z)-eicosatrienoyl-CoA + 0.0035 (5Z,8Z,11Z,14Z,17Z)-eicosapentaenoyl-CoA + 0.0001 (6Z,9Z)-octadecadienoyl-CoA + 0.0026 (6Z,9Z,12Z,15Z)-octadecatetraenoyl-CoA + 0.0001 (6Z,9Z,12Z,15Z,18Z)-tetracosapentaenoyl-CoA + 0.0001 (6Z,9Z,12Z,15Z,18Z,21Z)-tetracosahexaenoyl-CoA + 0.0001 (7Z)-octadecenoyl-CoA + 0.0001 (7Z)-tetradecenoyl-CoA + 0.0022 (7Z,10Z,13Z,16Z)-docosatetraenoyl-CoA + 0.0038 (7Z,10Z,13Z,16Z,19Z)-docosapentaenoyl-CoA + 0.0001 (8Z,11Z)-eicosadienoyl-CoA + 0.0001 (8Z,11Z,14Z,17Z)-eicosatetraenoyl-CoA + 0.0001 (9E)-octadecenoyl-CoA + 0.0001 (9E)-tetradecenoyl-CoA + 0.0001 (9Z,12Z,15Z,18Z)-tetracosatetraenoyl-CoA + 0.0001 (9Z,12Z,15Z,18Z,21Z)-tetracosapentaenoyl-CoA + 0.0001 10,13,16,19-docosatetraenoyl-CoA + 0.0001 10,13,16-docosatrienoyl-CoA + 0.0001 12,15,18,21-tetracosatetraenoyl-CoA + 0.0001 13,16,19-docosatrienoyl-CoA + 0.0001 5-tetradecenoyl-CoA + 0.014 7-hexadecenoyl-CoA + 0.0001 9-eicosenoyl-CoA + 0.0001 9-heptadecenoyl-CoA + 0.0264 arachidonyl-CoA + 0.0194 cis-vaccenoyl-CoA + 0.0141 dihomo-gamma-linolenoyl-CoA + 0.0001 docosanoyl-CoA + 0.0001 eicosanoyl-CoA + 0.0081 gamma-linolenoyl-CoA + 0.0001 heneicosanoyl-CoA + 0.0001 heptadecanoyl-CoA + 0.0001 hexacosanoyl-CoA + 0.0001 hexacosenoyl-CoA + 0.0001 lauroyl-CoA + 0.0023 linolenoyl-CoA + 0.278 linoleoyl-CoA + 0.003 myristoyl-CoA + 0.0001 nonadecanoyl-CoA + 0.4519 oleoyl-CoA + 0.0001 palmitoleoyl-CoA + 0.0849 palmitoyl-CoA + 0.0001 pentadecanoyl-CoA + 0.0584 stearoyl-CoA + 0.0001 tetracosanoyl-CoA + 0.0001 tricosanoyl-CoA + 0.0001 tridecanoyl-CoA -> acyl-CoA-LD-TG3 pool in the cytosol. HMR_0547, no gene assigned. PMID 16137924.
- 0.0005 (10Z)-heptadecenoyl-CoA + 0.0005 (11Z)-docosenoyl-CoA + 0.0005 (11Z)-eicosenoyl-CoA + 0.0005 (11Z,14Z)-eicosadienoyl-CoA + 0.0005 (11Z,14Z,17Z)-eicosatrienoyl-CoA + 0.0005 (13Z)-docosenoyl-CoA + 0.0005 (13Z)-eicosenoyl-CoA + 0.0005 (13Z)-octadecenoyl-CoA + 0.0005 (13Z,16Z)-docosadienoyl-CoA + 0.0005 (15Z)-tetracosenoyl-CoA + 0.0039 (4Z,7Z,10Z,13Z,16Z)-docosapentaenoyl-CoA + 0.0252 (4Z,7Z,10Z,13Z,16Z,19Z)-docosahexaenoyl-CoA + 0.0005 (5Z,8Z,11Z)-eicosatrienoyl-CoA + 0.0109 (5Z,8Z,11Z,14Z,17Z)-eicosapentaenoyl-CoA + 0.0005 (6Z,9Z)-octadecadienoyl-CoA + 0.0026 (6Z,9Z,12Z,15Z)-octadecatetraenoyl-CoA + 0.0005 (6Z,9Z,12Z,15Z,18Z)-tetracosapentaenoyl-CoA + 0.0005 (6Z,9Z,12Z,15Z,18Z,21Z)-tetracosahexaenoyl-CoA + 0.0005 (7Z)-octadecenoyl-CoA + 0.0005 (7Z)-tetradecenoyl-CoA + 0.0011 (7Z,10Z,13Z,16Z)-docosatetraenoyl-CoA + 0.0056 (7Z,10Z,13Z,16Z,19Z)-docosapentaenoyl-CoA + 0.0005 (8Z,11Z)-eicosadienoyl-CoA + 0.0178 (8Z,11Z,14Z,17Z)-eicosatetraenoyl-CoA + 0.0005 (9E)-octadecenoyl-CoA + 0.0005 (9E)-tetradecenoyl-CoA + 0.0005 (9Z,12Z,15Z,18Z)-tetracosatetraenoyl-CoA + 0.0005 (9Z,12Z,15Z,18Z,21Z)-tetracosapentaenoyl-CoA + 0.0005 10,13,16,19-docosatetraenoyl-CoA + 0.0005 10,13,16-docosatrienoyl-CoA + 0.0005 12,15,18,21-tetracosatetraenoyl-CoA + 0.0005 13,16,19-docosatrienoyl-CoA + 0.0005 5-tetradecenoyl-CoA + 0.0105 7-hexadecenoyl-CoA + 0.0005 9-eicosenoyl-CoA + 0.0005 9-heptadecenoyl-CoA + 0.0709 arachidonyl-CoA + 0.0271 cis-vaccenoyl-CoA + 0.0228 dihomo-gamma-linolenoyl-CoA + 0.0005 docosanoyl-CoA + 0.0005 eicosanoyl-CoA + 0.0036 gamma-linolenoyl-CoA + 0.0005 heneicosanoyl-CoA + 0.0005 heptadecanoyl-CoA + 0.0005 hexacosanoyl-CoA + 0.0005 hexacosenoyl-CoA + 0.0005 lauroyl-CoA + 0.0047 linolenoyl-CoA + 0.2479 linoleoyl-CoA + 0.0054 myristoyl-CoA + 0.0005 nonadecanoyl-CoA + 0.1143 oleoyl-CoA + 0.0005 palmitoleoyl-CoA + 0.2781 palmitoyl-CoA + 0.0005 pentadecanoyl-CoA + 0.1271 stearoyl-CoA + 0.0005 tetracosanoyl-CoA + 0.0005 tricosanoyl-CoA + 0.0005 tridecanoyl-CoA -> acyl-CoA-LD-PC pool in the cytosol. HMR_0548, no gene assigned. PMID 16137925.
- 0.0005 (10Z)-heptadecenoyl-CoA + 0.0005 (11Z)-docosenoyl-CoA + 0.0005 (11Z)-eicosenoyl-CoA + 0.0005 (11Z,14Z)-eicosadienoyl-CoA + 0.0005 (11Z,14Z,17Z)-eicosatrienoyl-CoA + 0.0005 (13Z)-docosenoyl-CoA + 0.0005 (13Z)-eicosenoyl-CoA + 0.0005 (13Z)-octadecenoyl-CoA + 0.0005 (13Z,16Z)-docosadienoyl-CoA + 0.0005 (15Z)-tetracosenoyl-CoA + 0.0052 (4Z,7Z,10Z,13Z,16Z)-docosapentaenoyl-CoA + 0.0459 (4Z,7Z,10Z,13Z,16Z,19Z)-docosahexaenoyl-CoA + 0.0005 (5Z,8Z,11Z)-eicosatrienoyl-CoA + 0.0221 (5Z,8Z,11Z,14Z,17Z)-eicosapentaenoyl-CoA + 0.0005 (6Z,9Z)-octadecadienoyl-CoA + 0.0025 (6Z,9Z,12Z,15Z)-octadecatetraenoyl-CoA + 0.0005 (6Z,9Z,12Z,15Z,18Z)-tetracosapentaenoyl-CoA + 0.0005 (6Z,9Z,12Z,15Z,18Z,21Z)-tetracosahexaenoyl-CoA + 0.0005 (7Z)-octadecenoyl-CoA + 0.0005 (7Z)-tetradecenoyl-CoA + 0.0007 (7Z,10Z,13Z,16Z)-docosatetraenoyl-CoA + 0.0067 (7Z,10Z,13Z,16Z,19Z)-docosapentaenoyl-CoA + 0.0005 (8Z,11Z)-eicosadienoyl-CoA + 0.0163 (8Z,11Z,14Z,17Z)-eicosatetraenoyl-CoA + 0.0005 (9E)-octadecenoyl-CoA + 0.0005 (9E)-tetradecenoyl-CoA + 0.0005 (9Z,12Z,15Z,18Z)-tetracosatetraenoyl-CoA + 0.0005 (9Z,12Z,15Z,18Z,21Z)-tetracosapentaenoyl-CoA + 0.0005 10,13,16,19-docosatetraenoyl-CoA + 0.0005 10,13,16-docosatrienoyl-CoA + 0.0005 12,15,18,21-tetracosatetraenoyl-CoA + 0.0005 13,16,19-docosatrienoyl-CoA + 0.0005 5-tetradecenoyl-CoA + 0.0327 7-hexadecenoyl-CoA + 0.0005 9-eicosenoyl-CoA + 0.0005 9-heptadecenoyl-CoA + 0.2125 arachidonyl-CoA + 0.0285 cis-vaccenoyl-CoA + 0.0411 dihomo-gamma-linolenoyl-CoA + 0.0005 docosanoyl-CoA + 0.0005 eicosanoyl-CoA + 0.0011 gamma-linolenoyl-CoA + 0.0005 heneicosanoyl-CoA + 0.0005 heptadecanoyl-CoA + 0.0005 hexacosanoyl-CoA + 0.0005 hexacosenoyl-CoA + 0.0005 lauroyl-CoA + 0.0166 linolenoyl-CoA + 0.1312 linoleoyl-CoA + 0.0319 myristoyl-CoA + 0.0005 nonadecanoyl-CoA + 0.0619 oleoyl-CoA + 0.0005 palmitoleoyl-CoA + 0.1243 palmitoyl-CoA + 0.0005 pentadecanoyl-CoA + 0.1983 stearoyl-CoA + 0.0005 tetracosanoyl-CoA + 0.0005 tricosanoyl-CoA + 0.0005 tridecanoyl-CoA -> acyl-CoA-LD-PE pool in the cytosol. HMR_0549, no gene assigned. PMID 16137926.
- 0.0005 (10Z)-heptadecenoyl-CoA + 0.0005 (11Z)-docosenoyl-CoA + 0.0005 (11Z)-eicosenoyl-CoA + 0.0005 (11Z,14Z)-eicosadienoyl-CoA + 0.0005 (11Z,14Z,17Z)-eicosatrienoyl-CoA + 0.0005 (13Z)-docosenoyl-CoA + 0.0005 (13Z)-eicosenoyl-CoA + 0.0005 (13Z)-octadecenoyl-CoA + 0.0005 (13Z,16Z)-docosadienoyl-CoA + 0.0005 (15Z)-tetracosenoyl-CoA + 0.0055 (4Z,7Z,10Z,13Z,16Z)-docosapentaenoyl-CoA + 0.0931 (4Z,7Z,10Z,13Z,16Z,19Z)-docosahexaenoyl-CoA + 0.0005 (5Z,8Z,11Z)-eicosatrienoyl-CoA + 0.0286 (5Z,8Z,11Z,14Z,17Z)-eicosapentaenoyl-CoA + 0.0005 (6Z,9Z)-octadecadienoyl-CoA + 0.0025 (6Z,9Z,12Z,15Z)-octadecatetraenoyl-CoA + 0.0005 (6Z,9Z,12Z,15Z,18Z)-tetracosapentaenoyl-CoA + 0.0005 (6Z,9Z,12Z,15Z,18Z,21Z)-tetracosahexaenoyl-CoA + 0.0005 (7Z)-octadecenoyl-CoA + 0.0005 (7Z)-tetradecenoyl-CoA + 0.0043 (7Z,10Z,13Z,16Z)-docosatetraenoyl-CoA + 0.0329 (7Z,10Z,13Z,16Z,19Z)-docosapentaenoyl-CoA + 0.0005 (8Z,11Z)-eicosadienoyl-CoA + 0.0174 (8Z,11Z,14Z,17Z)-eicosatetraenoyl-CoA + 0.0005 (9E)-octadecenoyl-CoA + 0.0005 (9E)-tetradecenoyl-CoA + 0.0005 (9Z,12Z,15Z,18Z)-tetracosatetraenoyl-CoA + 0.0005 (9Z,12Z,15Z,18Z,21Z)-tetracosapentaenoyl-CoA + 0.0005 10,13,16,19-docosatetraenoyl-CoA + 0.0005 10,13,16-docosatrienoyl-CoA + 0.0005 12,15,18,21-tetracosatetraenoyl-CoA + 0.0005 13,16,19-docosatrienoyl-CoA + 0.0005 5-tetradecenoyl-CoA + 0.0058 7-hexadecenoyl-CoA + 0.0005 9-eicosenoyl-CoA + 0.0005 9-heptadecenoyl-CoA + 0.2005 arachidonyl-CoA + 0.0131 cis-vaccenoyl-CoA + 0.0089 dihomo-gamma-linolenoyl-CoA + 0.0005 docosanoyl-CoA + 0.0005 eicosanoyl-CoA + 0.0011 gamma-linolenoyl-CoA + 0.0005 heneicosanoyl-CoA + 0.0005 heptadecanoyl-CoA + 0.0005 hexacosanoyl-CoA + 0.0005 hexacosenoyl-CoA + 0.0005 lauroyl-CoA + 0.0035 linolenoyl-CoA + 0.0177 linoleoyl-CoA + 0.0055 myristoyl-CoA + 0.0005 nonadecanoyl-CoA + 0.0323 oleoyl-CoA + 0.0005 palmitoleoyl-CoA + 0.0337 palmitoyl-CoA + 0.0005 pentadecanoyl-CoA + 0.4731 stearoyl-CoA + 0.0005 tetracosanoyl-CoA + 0.0005 tricosanoyl-CoA + 0.0005 tridecanoyl-CoA -> acyl-CoA-LD-PS pool in the cytosol. HMR_0550, no gene assigned. PMID 16137927.
- 0.0005 (10Z)-heptadecenoyl-CoA + 0.0005 (11Z)-docosenoyl-CoA + 0.0005 (11Z)-eicosenoyl-CoA + 0.0005 (11Z,14Z)-eicosadienoyl-CoA + 0.0005 (11Z,14Z,17Z)-eicosatrienoyl-CoA + 0.0005 (13Z)-docosenoyl-CoA + 0.0005 (13Z)-eicosenoyl-CoA + 0.0005 (13Z)-octadecenoyl-CoA + 0.0005 (13Z,16Z)-docosadienoyl-CoA + 0.0005 (15Z)-tetracosenoyl-CoA + 0.0124 (4Z,7Z,10Z,13Z,16Z)-docosapentaenoyl-CoA + 0.0269 (4Z,7Z,10Z,13Z,16Z,19Z)-docosahexaenoyl-CoA + 0.0005 (5Z,8Z,11Z)-eicosatrienoyl-CoA + 0.0043 (5Z,8Z,11Z,14Z,17Z)-eicosapentaenoyl-CoA + 0.0005 (6Z,9Z)-octadecadienoyl-CoA + 0.0027 (6Z,9Z,12Z,15Z)-octadecatetraenoyl-CoA + 0.0005 (6Z,9Z,12Z,15Z,18Z)-tetracosapentaenoyl-CoA + 0.0005 (6Z,9Z,12Z,15Z,18Z,21Z)-tetracosahexaenoyl-CoA + 0.0005 (7Z)-octadecenoyl-CoA + 0.0005 (7Z)-tetradecenoyl-CoA + 0.0031 (7Z,10Z,13Z,16Z)-docosatetraenoyl-CoA + 0.0101 (7Z,10Z,13Z,16Z,19Z)-docosapentaenoyl-CoA + 0.0005 (8Z,11Z)-eicosadienoyl-CoA + 0.0179 (8Z,11Z,14Z,17Z)-eicosatetraenoyl-CoA + 0.0005 (9E)-octadecenoyl-CoA + 0.0005 (9E)-tetradecenoyl-CoA + 0.0005 (9Z,12Z,15Z,18Z)-tetracosatetraenoyl-CoA + 0.0005 (9Z,12Z,15Z,18Z,21Z)-tetracosapentaenoyl-CoA + 0.0005 10,13,16,19-docosatetraenoyl-CoA + 0.0005 10,13,16-docosatrienoyl-CoA + 0.0005 12,15,18,21-tetracosatetraenoyl-CoA + 0.0005 13,16,19-docosatrienoyl-CoA + 0.0005 5-tetradecenoyl-CoA + 0.0053 7-hexadecenoyl-CoA + 0.0005 9-eicosenoyl-CoA + 0.0005 9-heptadecenoyl-CoA + 0.2118 arachidonyl-CoA + 0.0266 cis-vaccenoyl-CoA + 0.0228 dihomo-gamma-linolenoyl-CoA + 0.0005 docosanoyl-CoA + 0.0005 eicosanoyl-CoA + 0.0012 gamma-linolenoyl-CoA + 0.0005 heneicosanoyl-CoA + 0.0005 heptadecanoyl-CoA + 0.0005 hexacosanoyl-CoA + 0.0005 hexacosenoyl-CoA + 0.0005 lauroyl-CoA + 0.0019 linolenoyl-CoA + 0.0678 linoleoyl-CoA + 0.0056 myristoyl-CoA + 0.0005 nonadecanoyl-CoA + 0.136 oleoyl-CoA + 0.0005 palmitoleoyl-CoA + 0.0678 palmitoyl-CoA + 0.0005 pentadecanoyl-CoA + 0.3553 stearoyl-CoA + 0.0005 tetracosanoyl-CoA + 0.0005 tricosanoyl-CoA + 0.0005 tridecanoyl-CoA -> acyl-CoA-LD-PI pool in the cytosol. HMR_0551, no gene assigned. PMID 16137928.
- 0.0001 (10Z)-heptadecenoyl-CoA + 0.0001 (11Z)-docosenoyl-CoA + 0.0001 (11Z)-eicosenoyl-CoA + 0.0001 (11Z,14Z)-eicosadienoyl-CoA + 0.0001 (11Z,14Z,17Z)-eicosatrienoyl-CoA + 0.0001 (13Z)-docosenoyl-CoA + 0.0001 (13Z)-eicosenoyl-CoA + 0.0001 (13Z)-octadecenoyl-CoA + 0.0001 (13Z,16Z)-docosadienoyl-CoA + 0.0001 (15Z)-tetracosenoyl-CoA + 0.0016 (4Z,7Z,10Z,13Z,16Z)-docosapentaenoyl-CoA + 0.0081 (4Z,7Z,10Z,13Z,16Z,19Z)-docosahexaenoyl-CoA + 0.0001 (5Z,8Z,11Z)-eicosatrienoyl-CoA + 0.0003 (5Z,8Z,11Z,14Z,17Z)-eicosapentaenoyl-CoA + 0.0001 (6Z,9Z)-octadecadienoyl-CoA + 0.0025 (6Z,9Z,12Z,15Z)-octadecatetraenoyl-CoA + 0.0001 (6Z,9Z,12Z,15Z,18Z)-tetracosapentaenoyl-CoA + 0.0001 (6Z,9Z,12Z,15Z,18Z,21Z)-tetracosahexaenoyl-CoA + 0.0001 (7Z)-octadecenoyl-CoA + 0.0001 (7Z)-tetradecenoyl-CoA + 0.0032 (7Z,10Z,13Z,16Z)-docosatetraenoyl-CoA + 0.0018 (7Z,10Z,13Z,16Z,19Z)-docosapentaenoyl-CoA + 0.0001 (8Z,11Z)-eicosadienoyl-CoA + 0.0001 (8Z,11Z,14Z,17Z)-eicosatetraenoyl-CoA + 0.0001 (9E)-octadecenoyl-CoA + 0.0001 (9E)-tetradecenoyl-CoA + 0.0001 (9Z,12Z,15Z,18Z)-tetracosatetraenoyl-CoA + 0.0001 (9Z,12Z,15Z,18Z,21Z)-tetracosapentaenoyl-CoA + 0.0001 10,13,16,19-docosatetraenoyl-CoA + 0.0001 10,13,16-docosatrienoyl-CoA + 0.0001 12,15,18,21-tetracosatetraenoyl-CoA + 0.0001 13,16,19-docosatrienoyl-CoA + 0.0001 5-tetradecenoyl-CoA + 0.0229 7-hexadecenoyl-CoA + 0.0001 9-eicosenoyl-CoA + 0.0001 9-heptadecenoyl-CoA + 0.0521 arachidonyl-CoA + 0.0217 cis-vaccenoyl-CoA + 0.0023 dihomo-gamma-linolenoyl-CoA + 0.0001 docosanoyl-CoA + 0.0001 eicosanoyl-CoA + 0.003 gamma-linolenoyl-CoA + 0.0001 heneicosanoyl-CoA + 0.0001 heptadecanoyl-CoA + 0.0001 hexacosanoyl-CoA + 0.0001 hexacosenoyl-CoA + 0.0001 lauroyl-CoA + 0.0119 linolenoyl-CoA + 0.281 linoleoyl-CoA + 0.0024 myristoyl-CoA + 0.0001 nonadecanoyl-CoA + 0.4226 oleoyl-CoA + 0.0001 palmitoleoyl-CoA + 0.12 palmitoyl-CoA + 0.0001 pentadecanoyl-CoA + 0.0384 stearoyl-CoA + 0.0001 tetracosanoyl-CoA + 0.0001 tricosanoyl-CoA + 0.0001 tridecanoyl-CoA -> acyl-CoA-bile-PC pool in the cytosol. HMR_0553, no gene assigned. PMID 3111757.
- 0.0005 1-acylglycerol-3P-10,13,16,19-doco + 0.0005 1-acylglycerol-3P-10,13,16-docosa + 0.0005 1-acylglycerol-3P-10-heptade + 0.0005 1-acylglycerol-3P-11,14,17-eico + 0.0005 1-acylglycerol-3P-11,14-eicosa + 0.0005 1-acylglycerol-3P-11-docose + 0.0005 1-acylglycerol-3P-11-eico + 0.0005 1-acylglycerol-3P-12,15,18,21-tetra + 0.0005 1-acylglycerol-3P-13,16,19-doco + 0.0005 1-acylglycerol-3P-13,16-docosa + 0.0005 1-acylglycerol-3P-13-docose + 0.0005 1-acylglycerol-3P-13-eicose + 0.0005 1-acylglycerol-3P-13-octade + 0.0005 1-acylglycerol-3P-15-tetra + 0.0269 1-acylglycerol-3P-4,7,10,13,16,19-doco + 0.0124 1-acylglycerol-3P-4,7,10,13,16-docosa + 0.0043 1-acylglycerol-3P-5,8,11,14,17-eico + 0.0005 1-acylglycerol-3P-5,8,11-eico + 0.0005 1-acylglycerol-3P-5-tetrade + 0.0005 1-acylglycerol-3P-6,9,12,15,18,21-tetra + 0.0005 1-acylglycerol-3P-6,9,12,15,18-tetraco + 0.0027 1-acylglycerol-3P-6,9,12,15-octa + 0.0005 1-acylglycerol-3P-6,9-octa + 0.0101 1-acylglycerol-3P-7,10,13,16,19-docosa + 0.0031 1-acylglycerol-3P-7,10,13,16-docosa + 0.0053 1-acylglycerol-3P-7-hexade + 0.0005 1-acylglycerol-3P-7-octade + 0.0005 1-acylglycerol-3P-7-tetrade + 0.0179 1-acylglycerol-3P-8,11,14,17-eico + 0.0005 1-acylglycerol-3P-8,11-eico + 0.0005 1-acylglycerol-3P-9,12,15,18,21-tetra + 0.0005 1-acylglycerol-3P-9,12,15,18-tetraco + 0.0005 1-acylglycerol-3P-9-eicose + 0.0005 1-acylglycerol-3P-9-heptade + 0.0005 1-acylglycerol-3P-9-octade + 0.0005 1-acylglycerol-3P-9-tetrade + 0.2118 1-acylglycerol-3P-arach + 0.0266 1-acylglycerol-3P-cis-vac + 0.0228 1-acylglycerol-3P-dihomo-gamma + 0.0005 1-acylglycerol-3P-docosa + 0.0005 1-acylglycerol-3P-eico + 0.0012 1-acylglycerol-3P-gamma-lin + 0.0005 1-acylglycerol-3P-heneico + 0.0005 1-acylglycerol-3P-heptade + 0.0005 1-acylglycerol-3P-hexacosa + 0.0005 1-acylglycerol-3P-hexecose + 0.0005 1-acylglycerol-3P-laur + 0.0678 1-acylglycerol-3P-lin + 0.0019 1-acylglycerol-3P-linolen + 0.0056 1-acylglycerol-3P-myrist + 0.0005 1-acylglycerol-3P-nanode + 0.136 1-acylglycerol-3P-ol + 0.0678 1-acylglycerol-3P-palm + 0.0005 1-acylglycerol-3P-palmn + 0.0005 1-acylglycerol-3P-pentade + 0.3553 1-acylglycerol-3P-stea + 0.0005 1-acylglycerol-3P-tetraco + 0.0005 1-acylglycerol-3P-trico + 0.0005 1-acylglycerol-3P-tridec -> 1-acylglycerol-3P-LD-PI pool in the cytosol. HMR_0559, no gene assigned. PMID 16137927.
- 0.002 1-acylglycerol-3P-10,13,16,19-doco + 0.002 1-acylglycerol-3P-10,13,16-docosa + 0.002 1-acylglycerol-3P-10-heptade + 0.002 1-acylglycerol-3P-11,14,17-eico + 0.002 1-acylglycerol-3P-11,14-eicosa + 0.002 1-acylglycerol-3P-11-docose + 0.002 1-acylglycerol-3P-11-eico + 0.002 1-acylglycerol-3P-12,15,18,21-tetra + 0.002 1-acylglycerol-3P-13,16,19-doco + 0.002 1-acylglycerol-3P-13,16-docosa + 0.002 1-acylglycerol-3P-13-docose + 0.002 1-acylglycerol-3P-13-eicose + 0.002 1-acylglycerol-3P-13-octade + 0.002 1-acylglycerol-3P-15-tetra + 0.003 1-acylglycerol-3P-4,7,10,13,16,19-doco + 0.002 1-acylglycerol-3P-4,7,10,13,16-docosa + 0.0068 1-acylglycerol-3P-5,8,11,14,17-eico + 0.002 1-acylglycerol-3P-5,8,11-eico + 0.002 1-acylglycerol-3P-5-tetrade + 0.002 1-acylglycerol-3P-6,9,12,15,18,21-tetra + 0.002 1-acylglycerol-3P-6,9,12,15,18-tetraco + 0.002 1-acylglycerol-3P-6,9,12,15-octa + 0.002 1-acylglycerol-3P-6,9-octa + 0.002 1-acylglycerol-3P-7,10,13,16,19-docosa + 0.002 1-acylglycerol-3P-7,10,13,16-docosa + 0.0358 1-acylglycerol-3P-7-hexade + 0.002 1-acylglycerol-3P-7-octade + 0.002 1-acylglycerol-3P-7-tetrade + 0.002 1-acylglycerol-3P-8,11,14,17-eico + 0.002 1-acylglycerol-3P-8,11-eico + 0.002 1-acylglycerol-3P-9,12,15,18,21-tetra + 0.002 1-acylglycerol-3P-9,12,15,18-tetraco + 0.002 1-acylglycerol-3P-9-eicose + 0.002 1-acylglycerol-3P-9-heptade + 0.002 1-acylglycerol-3P-9-octade + 0.002 1-acylglycerol-3P-9-tetrade + 0.0136 1-acylglycerol-3P-arach + 0.0453 1-acylglycerol-3P-cis-vac + 0.002 1-acylglycerol-3P-dihomo-gamma + 0.002 1-acylglycerol-3P-docosa + 0.002 1-acylglycerol-3P-eico + 0.002 1-acylglycerol-3P-gamma-lin + 0.002 1-acylglycerol-3P-heneico + 0.002 1-acylglycerol-3P-heptade + 0.002 1-acylglycerol-3P-hexacosa + 0.002 1-acylglycerol-3P-hexecose + 0.002 1-acylglycerol-3P-laur + 0.025 1-acylglycerol-3P-lin + 0.0075 1-acylglycerol-3P-linolen + 0.011 1-acylglycerol-3P-myrist + 0.002 1-acylglycerol-3P-nanode + 0.061 1-acylglycerol-3P-ol + 0.557 1-acylglycerol-3P-palm + 0.002 1-acylglycerol-3P-palmn + 0.002 1-acylglycerol-3P-pentade + 0.138 1-acylglycerol-3P-stea + 0.002 1-acylglycerol-3P-tetraco + 0.002 1-acylglycerol-3P-trico + 0.002 1-acylglycerol-3P-tridec -> 1-acylglycerol-3P-LD-SM pool in the cytosol. HMR_0560, no gene assigned. PMID 16137928.
- 0.0001 1-acylglycerol-3P-10,13,16,19-doco + 0.0001 1-acylglycerol-3P-10,13,16-docosa + 0.0001 1-acylglycerol-3P-10-heptade + 0.0001 1-acylglycerol-3P-11,14,17-eico + 0.0001 1-acylglycerol-3P-11,14-eicosa + 0.0001 1-acylglycerol-3P-11-docose + 0.0001 1-acylglycerol-3P-11-eico + 0.0001 1-acylglycerol-3P-12,15,18,21-tetra + 0.0001 1-acylglycerol-3P-13,16,19-doco + 0.0001 1-acylglycerol-3P-13,16-docosa + 0.0001 1-acylglycerol-3P-13-docose + 0.0001 1-acylglycerol-3P-13-eicose + 0.0001 1-acylglycerol-3P-13-octade + 0.0001 1-acylglycerol-3P-15-tetra + 0.0081 1-acylglycerol-3P-4,7,10,13,16,19-doco + 0.0016 1-acylglycerol-3P-4,7,10,13,16-docosa + 0.0003 1-acylglycerol-3P-5,8,11,14,17-eico + 0.0001 1-acylglycerol-3P-5,8,11-eico + 0.0001 1-acylglycerol-3P-5-tetrade + 0.0001 1-acylglycerol-3P-6,9,12,15,18,21-tetra + 0.0001 1-acylglycerol-3P-6,9,12,15,18-tetraco + 0.0025 1-acylglycerol-3P-6,9,12,15-octa + 0.0001 1-acylglycerol-3P-6,9-octa + 0.0018 1-acylglycerol-3P-7,10,13,16,19-docosa + 0.0032 1-acylglycerol-3P-7,10,13,16-docosa + 0.0229 1-acylglycerol-3P-7-hexade + 0.0001 1-acylglycerol-3P-7-octade + 0.0001 1-acylglycerol-3P-7-tetrade + 0.0001 1-acylglycerol-3P-8,11,14,17-eico + 0.0001 1-acylglycerol-3P-8,11-eico + 0.0001 1-acylglycerol-3P-9,12,15,18,21-tetra + 0.0001 1-acylglycerol-3P-9,12,15,18-tetraco + 0.0001 1-acylglycerol-3P-9-eicose + 0.0001 1-acylglycerol-3P-9-heptade + 0.0001 1-acylglycerol-3P-9-octade + 0.0001 1-acylglycerol-3P-9-tetrade + 0.0521 1-acylglycerol-3P-arach + 0.0217 1-acylglycerol-3P-cis-vac + 0.0023 1-acylglycerol-3P-dihomo-gamma + 0.0001 1-acylglycerol-3P-docosa + 0.0001 1-acylglycerol-3P-eico + 0.003 1-acylglycerol-3P-gamma-lin + 0.0001 1-acylglycerol-3P-heneico + 0.0001 1-acylglycerol-3P-heptade + 0.0001 1-acylglycerol-3P-hexacosa + 0.0001 1-acylglycerol-3P-hexecose + 0.0001 1-acylglycerol-3P-laur + 0.281 1-acylglycerol-3P-lin + 0.0119 1-acylglycerol-3P-linolen + 0.0024 1-acylglycerol-3P-myrist + 0.0001 1-acylglycerol-3P-nanode + 0.4226 1-acylglycerol-3P-ol + 0.12 1-acylglycerol-3P-palm + 0.0001 1-acylglycerol-3P-palmn + 0.0001 1-acylglycerol-3P-pentade + 0.0384 1-acylglycerol-3P-stea + 0.0001 1-acylglycerol-3P-tetraco + 0.0001 1-acylglycerol-3P-trico + 0.0001 1-acylglycerol-3P-tridec -> 1-acylglycerol-3P-bile-PC pool in the cytosol. HMR_0561, no gene assigned. PMID 3111757.
- LDL remnant -> 25 2-lysolecithin pool + apoB100 + 110 CDP-diacylglycerol-LD-PI pool + 425 PC-LD pool + 30 PE-LD pool + 160 SM pool in the lysosome. HMR_5238, no gene assigned.
- chylomicron remnant [lysosome] -> 2-lysolecithin pool [lysosome] + apoB48 [lysosome] + apoE [lysosome] + 2 cholesterol [lysosome] + 3 cholesterol-ester pool [lysosome] + PC-LD pool [lysosome] + PE-LD pool [lysosome] + PI pool [lysosome] + PS-LD pool [lysosome] + SM pool [cytosol] + 90 TAG-LD pool [lysosome]. HMR_5247, no gene assigned.
- 0.0778 alanine + 0.0531 arginine + 0.0373 asparagine + 0.0547 aspartate + 0.014 cysteine + 0.0778 glutamate + 0.0442 glutamine + 0.0697 glycine + 0.0205 histidine + 0.0502 isoleucine + 0.095 leucine + 0.0716 lysine + 0.023 methionine + 0.0363 phenylalanine + 0.0499 proline + 0.0679 serine + 0.0526 threonine + 0.0096 tryptophan + 0.0274 tyrosine + 0.0674 valine -> protein pool in the cytosol. HMR_10016, no gene assigned.
- 0.41 choline + CTP + 0.38 ethanolamine + 0.1 inositol + 0.11 serine + phosphatidate -> CMP + PPi + phosphatidyl pool in the cytosol. HMR_10018, no gene assigned.
- 0.004256 (S)-dihydroorotate + 0.001372 2,3-bisphospho-D-glycerate + 0.002171 3-phospho-D-glycerate + 0.002548 3-phosphoserine + 0.000168 acetyl-CoA + 0.003295 ADP + 0.004615 AKG + 0.040409 alanine + 0.000243 AMP + 0.001476 arginine + 0.001245 asparagine + 0.086401 aspartate + 0.027057 ATP + 0.003381 citrate + 0.023369 CoA + 0.005194 CTP + 0.000486 cysteine + 0.000214 dCMP + 0.009415 DHAP + 0.008772 fructose-1,6-bisphosphate + 0.000562 fructose-6-phosphate + 0.002808 fumarate + 0.000816 GAP + 0.000174 GDP + 0.003908 glucose-6-phosphate + 0.36912 glutamate + 0.099753 glutamine + 0.021499 glycine + 0.000104 GMP + 0.017868 GSH + 0.000104 GSSG + 0.00392 GTP + 0.002374 histidine + 0.000185 isocitrate + 0.010185 isoleucine + 0.010185 leucine + 0.00293 lysine + 0.008043 malate + 0.0037 methionine + 0.002907 NAD+ + 0.000434 NADH + 0.000162 NADP+ + 0.000376 NADPH + 0.004864 phenylalanine + 0.010237 phenylpyruvate + 0.007133 proline + 0.034017 pyruvate + 0.000162 ribose-5-phosphate + 0.028134 serine + 0.038748 threonine + 0.001042 tryptophan + 0.005431 tyrosine + 0.00077 UDP + 0.00883 UDP-glucose + 0.000567 UDP-glucuronate + 0.051926 UDP-N-acetylglucosamine + 0.010208 UTP + 0.008761 valine -> metabolite pool in the cytosol. HMR_10020, no gene assigned.
- 0.0005 1-acylglycerol-3P-10,13,16,19-doco + 0.0005 1-acylglycerol-3P-10,13,16-docosa + 0.0005 1-acylglycerol-3P-10-heptade + 0.0005 1-acylglycerol-3P-11,14,17-eico + 0.0005 1-acylglycerol-3P-11,14-eicosa + 0.0005 1-acylglycerol-3P-11-docose + 0.0005 1-acylglycerol-3P-11-eico + 0.0005 1-acylglycerol-3P-12,15,18,21-tetra + 0.0005 1-acylglycerol-3P-13,16,19-doco + 0.0005 1-acylglycerol-3P-13,16-docosa + 0.0005 1-acylglycerol-3P-13-docose + 0.0005 1-acylglycerol-3P-13-eicose + 0.0005 1-acylglycerol-3P-13-octade + 0.0005 1-acylglycerol-3P-15-tetra + 0.0252 1-acylglycerol-3P-4,7,10,13,16,19-doco + 0.0039 1-acylglycerol-3P-4,7,10,13,16-docosa + 0.0109 1-acylglycerol-3P-5,8,11,14,17-eico + 0.0005 1-acylglycerol-3P-5,8,11-eico + 0.0005 1-acylglycerol-3P-5-tetrade + 0.0005 1-acylglycerol-3P-6,9,12,15,18,21-tetra + 0.0005 1-acylglycerol-3P-6,9,12,15,18-tetraco + 0.0026 1-acylglycerol-3P-6,9,12,15-octa + 0.0005 1-acylglycerol-3P-6,9-octa + 0.0056 1-acylglycerol-3P-7,10,13,16,19-docosa + 0.0011 1-acylglycerol-3P-7,10,13,16-docosa + 0.0105 1-acylglycerol-3P-7-hexade + 0.0005 1-acylglycerol-3P-7-octade + 0.0005 1-acylglycerol-3P-7-tetrade + 0.0178 1-acylglycerol-3P-8,11,14,17-eico + 0.0005 1-acylglycerol-3P-8,11-eico + 0.0005 1-acylglycerol-3P-9,12,15,18,21-tetra + 0.0005 1-acylglycerol-3P-9,12,15,18-tetraco + 0.0005 1-acylglycerol-3P-9-eicose + 0.0005 1-acylglycerol-3P-9-heptade + 0.0005 1-acylglycerol-3P-9-octade + 0.0005 1-acylglycerol-3P-9-tetrade + 0.0709 1-acylglycerol-3P-arach + 0.0271 1-acylglycerol-3P-cis-vac + 0.0228 1-acylglycerol-3P-dihomo-gamma + 0.0005 1-acylglycerol-3P-docosa + 0.0005 1-acylglycerol-3P-eico + 0.0036 1-acylglycerol-3P-gamma-lin + 0.0005 1-acylglycerol-3P-heneico + 0.0005 1-acylglycerol-3P-heptade + 0.0005 1-acylglycerol-3P-hexacosa + 0.0005 1-acylglycerol-3P-hexecose + 0.0005 1-acylglycerol-3P-laur + 0.2479 1-acylglycerol-3P-lin + 0.0047 1-acylglycerol-3P-linolen + 0.0054 1-acylglycerol-3P-myrist + 0.0005 1-acylglycerol-3P-nanode + 0.1143 1-acylglycerol-3P-ol + 0.2781 1-acylglycerol-3P-palm + 0.0005 1-acylglycerol-3P-palmn + 0.0005 1-acylglycerol-3P-pentade + 0.1271 1-acylglycerol-3P-stea + 0.0005 1-acylglycerol-3P-tetraco + 0.0005 1-acylglycerol-3P-trico + 0.0005 1-acylglycerol-3P-tridec -> 1-acylglycerol-3P-LD-PC pool in the cytosol. HMR_0556, no gene assigned. PMID 16137924.
- fatty acid-LD-TG2 pool -> 0.0001 (10Z)-heptadecenoic acid + 0.0001 (11Z,14Z)-eicosadienoic acid + 0.0001 (11Z,14Z,17Z)-eicosatrienoic acid + 0.0001 (13Z)-eicosenoic acid + 0.0001 (13Z)-octadecenoic acid + 0.0001 (13Z,16Z)-docosadienoic acid + 0.0016 (4Z,7Z,10Z,13Z,16Z)-DPA + 0.0001 (6Z,9Z)-octadecadienoic acid + 0.0001 (6Z,9Z,12Z,15Z,18Z)-TPA + 0.0001 (6Z,9Z,12Z,15Z,18Z,21Z)-THA + 0.0001 (7Z)-octadecenoic acid + 0.0001 (7Z)-tetradecenoic acid + 0.0001 (9E)-tetradecenoic acid + 0.0001 (9Z,12Z,15Z,18Z)-TTA + 0.0001 (9Z,12Z,15Z,18Z,21Z)-TPA + 0.0001 10,13,16,19-docosatetraenoic acid + 0.0001 10,13,16-docosatriynoic acid + 0.0001 12,15,18,21-tetracosatetraenoic acid + 0.0001 13,16,19-docosatrienoic acid + 0.0001 7-palmitoleic acid + 0.0001 8,11-eicosadienoic acid + 0.0001 9-eicosenoic acid + 0.0001 9-heptadecylenic acid + 0.0032 adrenic acid + 0.0521 arachidonate + 0.0001 behenic acid + 0.0001 cerotic acid + 0.0001 cis-cetoleic acid + 0.0001 cis-erucic acid + 0.0001 cis-gondoic acid + 0.0217 cis-vaccenic acid + 0.0081 DHA + 0.0023 dihomo-gamma-linolenate + 0.0018 DPA + 0.0001 eicosanoate + 0.0001 elaidate + 0.0003 EPA + 0.003 gamma-linolenate + 0.0001 henicosanoic acid + 0.0001 lauric acid + 0.0001 lignocerate + 0.281 linoleate + 0.0119 linolenate + 0.0001 margaric acid + 0.0001 mead acid + 0.0024 myristic acid + 0.0001 nervonic acid + 0.0001 nonadecylic acid + 0.4226 oleate + 0.0001 omega-3-arachidonic acid + 0.12 palmitate + 0.0229 palmitolate + 0.0001 pentadecylic acid + 0.0001 physeteric acid + 0.0384 stearate + 0.0025 stearidonic acid + 0.0001 tricosanoic acid + 0.0001 tridecylic acid + 0.0001 ximenic acid in the cytosol. HMR_0686, no gene assigned. PMID 16137923.
- H2O + 3 palmitate + sn-glycerol-3-phosphate + 0.27 stearate -> Pi + fatty acid pool in the cytosol. HMR_10019, no gene assigned.

Subsystem: Pool reactions